A KEGG organism pathway
Organism: Curtobacterium flaccumfaciens pv. flaccumfaciens P990 (Prokaryotes > Bacteria > Actinomycetota > Curtobacterium)
Projected from a reference pathway through KEGG orthologs, so not all of it need apply to this organism.

## Reactions
* Sulfite => Hydrogen sulfide. Hydrogen sulfide + 3 NADP+ + 3 H2O <=> Sulfite + 3 NADPH + 3 H+ (R00858, EC 1.8.1.2). Catalysed by sulfite reductase (NADPH) flavoprotein alpha-component: GBG65_03285.
* Hydrogen sulfide => L-Cysteine. O-Acetyl-L-serine + Hydrogen sulfide <=> L-Cysteine + Acetate (R00897, EC 2.5.1.47). Catalysed by cysteine synthase: cysK (GBG65_01830).

The pathway described above: Sulfur cycle - Curtobacterium flaccumfaciens pv. flaccumfaciens P990
KEGG pathway cqf01320
Class: Pathway map

Sulfur is one of the six most common chemical elements CHNOPS that constitute living organisms. This map shows a biogeochemical cycle of sulfur compounds and how different microorganisms are responsible for chemical transformations under different environments including atmospheric, hydrospheric and lithospheric environments. Details of chemical reactions and responsible enzymes are shown in map00920 for Sulfur metabolism. Here chemical transformations are represented by KEGG modules, including sulfur reduction from elemental sulfur to hydrogen sulfide by sulfur-reducing bacteria and archaea, sulfide oxidation from hydrogen sulfide to elemental sulfur by sulfur-oxidizing phototrophs, sulfur oxidataion from thiosulfate to sulfate by sulfur-oxidizing chemotrophs, dissimilatory sulfate reduction by sulfate-reducing bacteria and archaea, and assimilatory sulfate reduction by both prokaryotes and eukaryotes excluding animals.

## Modules complete in this genome
* Cysteine biosynthesis, serine => cysteine (M00021)
